Diaphorobacter-nitroreducens (paromita98/RECONSTRUCTION-OF-GENOME-SCALE-METABOLIC-MODEL): ethylbenzene degradation (anaerobic)
Organism: Diaphorobacter nitroreducens
19 reactions and 2 genes.

1. Succinyl-CoA:acetyl-CoA C-acyltransferase (rxn00598_c0), EC 2.3.1.9, 2.3.1.16
   CoA + 3-Oxoadipyl-CoA => Acetyl-CoA + Succinyl-CoA  (cytosol)
   Genes: NZ_CP016278_1_1199735_1200904 or NZ_CP016278_1_824498_825670

2. acetyl-CoA:propanoyl-CoA 2-C-acetyltransferase (rxn00676_c0), EC 2.3.1.9, 2.3.1.16
   Acetyl-CoA + Propionyl-CoA <=> CoA + 2-Methylacetoacetyl-CoA  (cytosol)
   Genes: NZ_CP016278_1_1199735_1200904 or NZ_CP016278_1_824498_825670

3. butanoyl-CoA:acetyl-CoA C-butanoyltransferase (rxn00874_c0), EC 2.3.1.9, 2.3.1.16
   Acetyl-CoA + Butyryl-CoA <=> CoA + 3-Oxohexanoyl-CoA  (cytosol)
   Genes: NZ_CP016278_1_1199735_1200904 or NZ_CP016278_1_824498_825670

4. Octanoyl-CoA:acetyl-CoA C-acyltransferase (rxn02680_c0), EC 2.3.1.9, 2.3.1.16
   Acetyl-CoA + Octanoyl-CoA <=> CoA + 3-Oxodecanoyl-CoA  (cytosol)
   Genes: NZ_CP016278_1_1199735_1200904 or NZ_CP016278_1_824498_825670

5. myristoyl-CoA:acetylCoA C-myristoyltransferase (rxn02804_c0), EC 2.3.1.9, 2.3.1.16
   Acetyl-CoA + Myristoyl-CoA <=> CoA + 3-Oxopalmitoyl-CoA  (cytosol)
   Genes: NZ_CP016278_1_1199735_1200904 or NZ_CP016278_1_824498_825670

6. Decanoyl-CoA:acetyl-CoA C-acyltransferase (rxn03243_c0), EC 2.3.1.9, 2.3.1.16
   Acetyl-CoA + Decanoyl-CoA <=> CoA + 3-Oxododecanoyl-CoA  (cytosol)
   Genes: NZ_CP016278_1_1199735_1200904 or NZ_CP016278_1_824498_825670

7. Hexanoyl-CoA:acetyl-CoA C-acyltransferase (rxn03248_c0), EC 2.3.1.9, 2.3.1.16
   Acetyl-CoA + Hexanoyl-CoA <=> CoA + 3-Oxooctanoyl-CoA  (cytosol)
   Genes: NZ_CP016278_1_1199735_1200904 or NZ_CP016278_1_824498_825670

8. rxn03796 (rxn03796_c0), EC 2.3.1.9, 2.3.1.16
   CoA + Benzoyl acetyl-CoA <=> H+ + Acetyl-CoA + Benzoyl-CoA  (cytosol)
   Genes: NZ_CP016278_1_1199735_1200904 or NZ_CP016278_1_824498_825670

9. Acyl-CoA:acetyl-CoA C-acyltransferase (rxn05831_c0), EC 2.3.1.9, 2.3.1.16
   Acetyl-CoA + Acyl-CoA <=> CoA + 3-Oxoacyl-CoA  (cytosol)
   Genes: NZ_CP016278_1_1199735_1200904 or NZ_CP016278_1_824498_825670

10. Lauroyl-CoA:acetyl-CoA C-acyltransferase (rxn06510_c0), EC 2.3.1.9, 2.3.1.16
   Acetyl-CoA + Lauroyl-CoA <=> CoA + 3-Oxotetradecanoyl-CoA  (cytosol)
   Genes: NZ_CP016278_1_1199735_1200904 or NZ_CP016278_1_824498_825670

11. rxn07681 (rxn07681_c0), EC 2.3.1.9, 2.3.1.16
   Acetyl-CoA + OPC6-CoA <=> CoA + 3-Oxo-OPC8-CoA  (cytosol)
   Genes: NZ_CP016278_1_1199735_1200904 or NZ_CP016278_1_824498_825670

12. rxn07685 (rxn07685_c0), EC 2.3.1.9, 2.3.1.16
   Acetyl-CoA + OPC4-CoA <=> CoA + 3-Oxo-OPC6-CoA  (cytosol)
   Genes: NZ_CP016278_1_1199735_1200904 or NZ_CP016278_1_824498_825670

13. rxn07689 (rxn07689_c0), EC 2.3.1.9, 2.3.1.16
   Acetyl-CoA + (+)-7-Isojasmonic acid CoA <=> CoA + 3-Oxo-OPC4-CoA  (cytosol)
   Genes: NZ_CP016278_1_1199735_1200904 or NZ_CP016278_1_824498_825670

14. rxn07727 (rxn07727_c0), EC 2.3.1.9, 2.3.1.16
   Acetyl-CoA + (4Z,7Z,10Z,13Z,16Z,19Z)-Docosahexaenoyl-CoA <=> CoA + (6Z,9Z,12Z,15Z,18Z,21Z)-3-Oxotetracosahexa-6,9,12,15,18,21-enoyl-CoA  (cytosol)
   Genes: NZ_CP016278_1_1199735_1200904 or NZ_CP016278_1_824498_825670

15. rxn07743 (rxn07743_c0), EC 2.3.1.9, 2.3.1.16
   Acetyl-CoA + (4Z,7Z,10Z,13Z,16Z)-Docosapentaenoyl-CoA <=> CoA + (6Z,9Z,12Z,15Z,18Z)-3-Oxotetracosapenta-6,9,12,15,18-enoyl-CoA  (cytosol)
   Genes: NZ_CP016278_1_1199735_1200904 or NZ_CP016278_1_824498_825670

16. 7-methyl-3-oxo-6-octenoyl-CoA:acetyl-CoA C-acyltransferase (rxn07880_c0), EC 2.3.1.9, 2.3.1.16
   CoA + 7-Methyl-3-oxo-6-octenoyl-CoA <=> Acetyl-CoA + 5-Methylhex-4-enoyl-CoA  (cytosol)
   Genes: NZ_CP016278_1_1199735_1200904 or NZ_CP016278_1_824498_825670

17. 3-methylcrotonyl-CoA:acetyl-CoA C-acyltransferase (rxn07884_c0), EC 2.3.1.9, 2.3.1.16
   CoA + 5-Methyl-3-oxo-4-hexenoyl-CoA <=> H+ + Acetyl-CoA + Dimethylacryloyl-CoA  (cytosol)
   Genes: NZ_CP016278_1_1199735_1200904 or NZ_CP016278_1_824498_825670

18. acetyl-CoA C-acyltransferase, putative / 3-ketoacyl-CoA thiolase, putative (rxn03288_c0), EC 2.3.1.9, 2.3.1.16
   CoA + 3alpha,7alpha-Dihydroxy-5beta-24-oxocholestanoyl-CoA => Propionyl-CoA + Chenodeoxyglycocholoyl-CoA  (cytosol)
   Genes: NZ_CP016278_1_1199735_1200904 or NZ_CP016278_1_824498_825670

19. 3-ketoacyl-CoA thiolase (rxn08767_c0), EC 2.3.1.9, 2.3.1.16
   CoA + 3-Oxostearoyl-CoA => H+ + Acetyl-CoA + Palmitoyl-CoA  (cytosol)
   Genes: NZ_CP016278_1_1199735_1200904 or NZ_CP016278_1_824498_825670